Pathway: Metabolic pathways - Rhodoferax sp. WC2427 (part 2 of 8)
KEGG pathway rhof01100
Organism: Rhodoferax sp. WC2427 (Prokaryotes > Bacteria > Betaproteobacteria > Rhodoferax)
Derived from the reference map by orthology, which does not show that the pathway is active here.

## Lysine biosynthesis, succinyl-DAP pathway, aspartate => lysine (module M00016, complete in this genome)
(6) N-Succinyl-2-L-amino-6-oxoheptanedioate <=> N-Succinyl-LL-2,6-diaminoheptanedioate. N-Succinyl-LL-2,6-diaminoheptanedioate + 2-Oxoglutarate <=> N-Succinyl-2-L-amino-6-oxoheptanedioate + L-Glutamate (R04475, EC 2.6.1.17). Catalysed by acetylornithine/N-succinyldiaminopimelate aminotransferase: AB3G31_17325; N-succinyldiaminopimelate aminotransferase: dapC (AB3G31_13110).
(7) N-Succinyl-LL-2,6-diaminoheptanedioate <=> LL-2,6-Diaminoheptanedioate. N-Succinyl-LL-2,6-diaminoheptanedioate + H2O <=> Succinate + LL-2,6-Diaminoheptanedioate (R02734, EC 3.5.1.18). Catalysed by succinyl-diaminopimelate desuccinylase: dapE (AB3G31_13125).
(8) LL-2,6-Diaminoheptanedioate <=> meso-2,6-Diaminoheptanedioate (R02735, EC 5.1.1.7). Catalysed by diaminopimelate epimerase: dapF (AB3G31_19675).
(9) meso-2,6-Diaminoheptanedioate <=> L-Lysine. meso-2,6-Diaminoheptanedioate <=> L-Lysine + CO2 (R00451, EC 4.1.1.20). Catalysed by diaminopimelate decarboxylase: lysA (AB3G31_03335), AB3G31_05630.

## Cobalamin biosynthesis, cobyrinate a,c-diamide => cobalamin (module M00122, complete in this genome)
(1) Cob(II)yrinate a,c diamide <=> Adenosyl cobyrinate a,c diamide. 2 ATP + 2 Cob(II)yrinate a,c diamide + [Reduced NADPH---hemoprotein reductase] <=> 2 Triphosphate + 2 Adenosyl cobyrinate a,c diamide + [Oxidized NADPH---hemoprotein reductase] (R12184, EC 2.5.1.17). Catalysed by cob(I)alamin adenosyltransferase: AB3G31_00640; cob(I)alamin adenosyltransferase: cobO (AB3G31_14200).
(2) Adenosyl cobyrinate a,c diamide <=> Adenosyl cobyrinate hexaamide. Adenosyl cobyrinate a,c diamide + 4 L-Glutamine + 4 ATP + 4 H2O <=> Adenosyl cobyrinate hexaamide + 4 L-Glutamate + 4 Orthophosphate + 4 ADP (R05225, EC 6.3.5.10). Catalysed by adenosylcobyric acid synthase: AB3G31_13990.
(3) Adenosyl cobyrinate hexaamide <=> Adenosyl cobinamide. ATP + Adenosyl cobyrinate hexaamide + (R)-1-Aminopropan-2-ol <=> ADP + Orthophosphate + Adenosyl cobinamide (R07302, EC 6.3.1.10). Catalysed by adenosylcobinamide-phosphate synthase: AB3G31_07515, cbiB (AB3G31_14185).
(4) Adenosyl cobinamide <=> Adenosyl cobinamide phosphate. Adenosyl cobinamide + ATP <=> Adenosyl cobinamide phosphate + ADP (R05221, EC 2.7.1.156). Catalysed by adenosylcobinamide kinase / adenosylcobinamide-phosphate guanylyltransferase: AB3G31_14220. Alternatively: Adenosyl cobinamide + GTP <=> Adenosyl cobinamide phosphate + GDP (R06558, EC 2.7.1.156). Catalysed by adenosylcobinamide kinase / adenosylcobinamide-phosphate guanylyltransferase: AB3G31_14220.
Alternative to steps 3-4: Adenosyl cobyrinate hexaamide <=> Adenosyl cobinamide phosphate. Adenosyl cobyrinate hexaamide + D-1-Aminopropan-2-ol O-phosphate + ATP <=> Adenosyl cobinamide phosphate + ADP + Orthophosphate (R06529, EC 6.3.1.10). Catalysed by adenosylcobinamide-phosphate synthase: AB3G31_07515, cbiB.
(5) Adenosyl cobinamide phosphate <=> Adenosine-GDP-cobinamide. Adenosyl cobinamide phosphate + GTP <=> Adenosine-GDP-cobinamide + Diphosphate (R05222, EC 2.7.7.62). Catalysed by adenosylcobinamide kinase / adenosylcobinamide-phosphate guanylyltransferase: AB3G31_14220.
(6) New starting compound: Dimethylbenzimidazole <=> N1-(5-Phospho-alpha-D-ribosyl)-5,6-dimethylbenzimidazole. Nicotinate D-ribonucleotide + Dimethylbenzimidazole <=> Nicotinate + N1-(5-Phospho-alpha-D-ribosyl)-5,6-dimethylbenzimidazole + H+ (R04148, EC 2.4.2.21). Catalysed by nicotinate-nucleotide--dimethylbenzimidazole phosphoribosyltransferase: cobT (AB3G31_13955).
(7) N1-(5-Phospho-alpha-D-ribosyl)-5,6-dimethylbenzimidazole <=> alpha-Ribazole. N1-(5-Phospho-alpha-D-ribosyl)-5,6-dimethylbenzimidazole + H2O <=> alpha-Ribazole + Orthophosphate (R04594, EC 3.1.3.73). Catalysed by alpha-ribazole phosphatase: AB3G31_17695.
(8) Adenosine-GDP-cobinamide + alpha-Ribazole <=> Cobamide coenzyme. Cobamide coenzyme + GMP <=> Adenosine-GDP-cobinamide + alpha-Ribazole (R05223, EC 2.7.8.26). Catalysed by adenosylcobinamide-GDP ribazoletransferase: AB3G31_17690.

## Riboflavin biosynthesis, plants and bacteria, GTP => riboflavin/FMN/FAD (module M00125, complete in this genome)
(1) GTP <=> 2,5-Diamino-6-(5-phospho-D-ribosylamino)pyrimidin-4(3H)-one. GTP + 4 H2O <=> Formate + 2,5-Diamino-6-(5-phospho-D-ribosylamino)pyrimidin-4(3H)-one + 2 Orthophosphate (R00425, EC 3.5.4.25). Catalysed by 3,4-dihydroxy 2-butanone 4-phosphate synthase / GTP cyclohydrolase II: ribBA (AB3G31_16485).
(2) 2,5-Diamino-6-(5-phospho-D-ribosylamino)pyrimidin-4(3H)-one <=> 5-Amino-6-(5'-phosphoribosylamino)uracil. 2,5-Diamino-6-(5-phospho-D-ribosylamino)pyrimidin-4(3H)-one + H2O <=> 5-Amino-6-(5'-phosphoribosylamino)uracil + Ammonia (R03459, EC 3.5.4.26). Catalysed by diaminohydroxyphosphoribosylaminopyrimidine deaminase / 5-amino-6-(5-phosphoribosylamino)uracil reductase: ribD (AB3G31_16480).
(3) 5-Amino-6-(5'-phosphoribosylamino)uracil <=> 5-Amino-6-(5'-phospho-D-ribitylamino)uracil. 5-Amino-6-(5'-phospho-D-ribitylamino)uracil + NADP+ <=> 5-Amino-6-(5'-phosphoribosylamino)uracil + NADPH + H+ (R03458, EC 1.1.1.193). Catalysed by diaminohydroxyphosphoribosylaminopyrimidine deaminase / 5-amino-6-(5-phosphoribosylamino)uracil reductase: ribD.
(4) 5-Amino-6-(5'-phospho-D-ribitylamino)uracil <=> 5-Amino-6-(1-D-ribitylamino)uracil. 5-Amino-6-(5'-phospho-D-ribitylamino)uracil + H2O <=> 5-Amino-6-(1-D-ribitylamino)uracil + Orthophosphate (R07280, EC 3.1.3.104). Catalysed by FMN hydrolase / 5-amino-6-(5-phospho-D-ribitylamino)uracil phosphatase: AB3G31_07215.
(5) New starting compound: D-Ribulose 5-phosphate <=> L-3,4-Dihydroxybutan-2-one 4-phosphate. D-Ribulose 5-phosphate <=> L-3,4-Dihydroxybutan-2-one 4-phosphate + Formate (R07281, EC 4.1.99.12). Catalysed by 3,4-dihydroxy 2-butanone 4-phosphate synthase / GTP cyclohydrolase II: ribBA.
(6) 5-Amino-6-(1-D-ribitylamino)uracil + L-3,4-Dihydroxybutan-2-one 4-phosphate <=> 6,7-Dimethyl-8-(D-ribityl)lumazine. 5-Amino-6-(1-D-ribitylamino)uracil + L-3,4-Dihydroxybutan-2-one 4-phosphate <=> 6,7-Dimethyl-8-(D-ribityl)lumazine + 2 H2O + Orthophosphate (R04457, EC 2.5.1.78). Catalysed by 6,7-dimethyl-8-ribityllumazine synthase: AB3G31_07775, ribH (AB3G31_16490).
(7) 6,7-Dimethyl-8-(D-ribityl)lumazine <=> Riboflavin. 2 6,7-Dimethyl-8-(D-ribityl)lumazine <=> Riboflavin + 5-Amino-6-(1-D-ribitylamino)uracil (R00066, EC 2.5.1.9). Catalysed by riboflavin synthase: AB3G31_11275.
(8) Riboflavin <=> FMN. ATP + Riboflavin <=> ADP + FMN (R00549, EC 2.7.1.26). Catalysed by riboflavin kinase / FMN adenylyltransferase: AB3G31_04900.
(9) FMN <=> FAD. ATP + FMN <=> Diphosphate + FAD (R00161, EC 2.7.7.2). Catalysed by riboflavin kinase / FMN adenylyltransferase: AB3G31_04900.

## Histidine biosynthesis, PRPP => histidine (module M00026, complete in this genome)
(1) 5-Phospho-alpha-D-ribose 1-diphosphate <=> 1-(5-Phospho-D-ribosyl)-ATP. 1-(5-Phospho-D-ribosyl)-ATP + Diphosphate <=> ATP + 5-Phospho-alpha-D-ribose 1-diphosphate (R01071, EC 2.4.2.17). Catalysed by ATP phosphoribosyltransferase: hisG (AB3G31_03500); ATP phosphoribosyltransferase regulatory subunit: AB3G31_09295.
(2) 1-(5-Phospho-D-ribosyl)-ATP <=> Phosphoribosyl-AMP. 1-(5-Phospho-D-ribosyl)-ATP + H2O <=> Phosphoribosyl-AMP + Diphosphate (R04035, EC 3.6.1.31). Catalysed by phosphoribosyl-ATP pyrophosphohydrolase: AB3G31_04220.
(3) Phosphoribosyl-AMP <=> 5-(5-Phospho-D-ribosylaminoformimino)-1-(5-phosphoribosyl)-imidazole-4-carboxamide. Phosphoribosyl-AMP + H2O <=> 5-(5-Phospho-D-ribosylaminoformimino)-1-(5-phosphoribosyl)-imidazole-4-carboxamide (R04037, EC 3.5.4.19). Catalysed by phosphoribosyl-AMP cyclohydrolase: hisI (AB3G31_04215).
(4) 5-(5-Phospho-D-ribosylaminoformimino)-1-(5-phosphoribosyl)-imidazole-4-carboxamide <=> N-(5'-Phospho-D-1'-ribulosylformimino)-5-amino-1-(5''-phospho-D-ribosyl)-4-imidazolecarboxamide (R04640, EC 5.3.1.16). Catalysed by phosphoribosylformimino-5-aminoimidazole carboxamide ribotide isomerase: hisA (AB3G31_16940).
(5) N-(5'-Phospho-D-1'-ribulosylformimino)-5-amino-1-(5''-phospho-D-ribosyl)-4-imidazolecarboxamide <=> D-erythro-1-(Imidazol-4-yl)glycerol 3-phosphate. N-(5'-Phospho-D-1'-ribulosylformimino)-5-amino-1-(5''-phospho-D-ribosyl)-4-imidazolecarboxamide + L-Glutamine <=> D-erythro-1-(Imidazol-4-yl)glycerol 3-phosphate + 1-(5'-Phosphoribosyl)-5-amino-4-imidazolecarboxamide + L-Glutamate (R04558, EC 4.3.2.10). Catalysed by imidazole glycerol-phosphate synthase subunit HisF: hisF (AB3G31_16930); imidazole glycerol-phosphate synthase subunit HisH: hisH (AB3G31_16945).
(6) D-erythro-1-(Imidazol-4-yl)glycerol 3-phosphate <=> 3-(Imidazol-4-yl)-2-oxopropyl phosphate. D-erythro-1-(Imidazol-4-yl)glycerol 3-phosphate <=> 3-(Imidazol-4-yl)-2-oxopropyl phosphate + H2O (R03457, EC 4.2.1.19). Catalysed by imidazoleglycerol-phosphate dehydratase: hisB (AB3G31_16950).
(7) 3-(Imidazol-4-yl)-2-oxopropyl phosphate <=> L-Histidinol phosphate. L-Histidinol phosphate + 2-Oxoglutarate <=> 3-(Imidazol-4-yl)-2-oxopropyl phosphate + L-Glutamate (R03243, EC 2.6.1.9). Catalysed by histidinol-phosphate aminotransferase: hisC (AB3G31_07520), AB3G31_14180, hisC (AB3G31_16955).
(8) L-Histidinol phosphate <=> L-Histidinol. Reaction R03013. No gene is listed for this step.
(9) L-Histidinol <=> L-Histidinal. L-Histidinol + NAD+ <=> L-Histidinal + NADH + H+ (R03012, EC 1.1.1.23). Catalysed by histidinol dehydrogenase: hisD (AB3G31_03505).
(10) L-Histidinal <=> L-Histidine. L-Histidinal + H2O + NAD+ <=> L-Histidine + NADH + H+ (R01163, EC 1.1.1.23). Catalysed by histidinol dehydrogenase: hisD.

## Gluconeogenesis, oxaloacetate => fructose-6P (module M00003, complete in this genome)
(1) Oxaloacetate <=> Phosphoenolpyruvate. GTP + Oxaloacetate <=> GDP + Phosphoenolpyruvate + CO2 (R00431, EC 4.1.1.32). Catalysed by phosphoenolpyruvate carboxykinase (GTP): AB3G31_21940. Alternatively: ITP + Oxaloacetate <=> IDP + Phosphoenolpyruvate + CO2 (R00726, EC 4.1.1.32). Catalysed by phosphoenolpyruvate carboxykinase (GTP): AB3G31_21940.
(2) Phosphoenolpyruvate <=> 2-Phospho-D-glycerate. 2-Phospho-D-glycerate <=> Phosphoenolpyruvate + H2O (R00658, EC 4.2.1.11). Catalysed by enolase 1/2/3: eno (AB3G31_13880).
(3) 2-Phospho-D-glycerate <=> 3-Phospho-D-glycerate (R01518, EC 5.4.2.11). Catalysed by 2,3-bisphosphoglycerate-dependent phosphoglycerate mutase: gpmA (AB3G31_07730); 2,3-bisphosphoglycerate-dependent phosphoglycerate mutase: AB3G31_18780.
(4) 3-Phospho-D-glycerate <=> 3-Phospho-D-glyceroyl phosphate. ATP + 3-Phospho-D-glycerate <=> ADP + 3-Phospho-D-glyceroyl phosphate (R01512, EC 2.7.2.3). Catalysed by phosphoglycerate kinase: AB3G31_01520.
(5) 3-Phospho-D-glyceroyl phosphate <=> D-Glyceraldehyde 3-phosphate. D-Glyceraldehyde 3-phosphate + Orthophosphate + NAD+ <=> 3-Phospho-D-glyceroyl phosphate + NADH + H+ (R01061, EC 1.2.1.12). Catalysed by glyceraldehyde 3-phosphate dehydrogenase (phosphorylating): gap (AB3G31_00260).
(6) D-Glyceraldehyde 3-phosphate <=> Glycerone phosphate (R01015, EC 5.3.1.1). Catalysed by triosephosphate isomerase (TIM): tpiA (AB3G31_08555).
(7) Glycerone phosphate + D-Glyceraldehyde 3-phosphate <=> D-Fructose 1,6-bisphosphate. D-Fructose 1,6-bisphosphate <=> Glycerone phosphate + D-Glyceraldehyde 3-phosphate (R01068, EC 4.1.2.13). Catalysed by fructose-bisphosphate aldolase, class II: fba (AB3G31_01550).
(8) D-Fructose 1,6-bisphosphate <=> D-Fructose 6-phosphate. D-Fructose 1,6-bisphosphate + H2O <=> D-Fructose 6-phosphate + Orthophosphate (R00762, EC 3.1.3.11). Catalysed by fructose-1,6-bisphosphatase I: AB3G31_03955.

## Deoxyribonucleotide biosynthesis, ADP/GDP/CDP/UDP => dATP/dGTP/dCTP/dUTP (module M00053, complete in this genome)
(1) ADP <=> dADP. dADP + Thioredoxin disulfide + H2O <=> Thioredoxin + ADP (R02017, EC 1.17.4.1). Catalysed by ribonucleoside-diphosphate reductase alpha chain: AB3G31_02875; ribonucleoside-diphosphate reductase beta chain: AB3G31_02870.
(2) dADP <=> dATP. ATP + dADP <=> ADP + dATP (R01137, EC 2.7.4.6). Catalysed by nucleoside-diphosphate kinase: ndk (AB3G31_09225).
(3) New starting compound: GDP <=> dGDP. dGDP + Thioredoxin disulfide + H2O <=> GDP + Thioredoxin (R02019, EC 1.17.4.1). Catalysed by ribonucleoside-diphosphate reductase alpha chain: AB3G31_02875; ribonucleoside-diphosphate reductase beta chain: AB3G31_02870.
(4) dGDP <=> dGTP. ATP + dGDP <=> ADP + dGTP (R01857, EC 2.7.4.6). Catalysed by nucleoside-diphosphate kinase: ndk.
(5) New starting compound: CDP <=> dCDP. dCDP + Thioredoxin disulfide + H2O <=> Thioredoxin + CDP (R02024, EC 1.17.4.1). Catalysed by ribonucleoside-diphosphate reductase alpha chain: AB3G31_02875; ribonucleoside-diphosphate reductase beta chain: AB3G31_02870.
(6) dCDP <=> dCTP. ATP + dCDP <=> ADP + dCTP (R02326, EC 2.7.4.6). Catalysed by nucleoside-diphosphate kinase: ndk.
(7) New starting compound: UDP <=> dUDP. dUDP + Thioredoxin disulfide + H2O <=> Thioredoxin + UDP (R02018, EC 1.17.4.1). Catalysed by ribonucleoside-diphosphate reductase alpha chain: AB3G31_02875; ribonucleoside-diphosphate reductase beta chain: AB3G31_02870.
(8) dUDP <=> dUTP. ATP + dUDP <=> ADP + dUTP (R02331, EC 2.7.4.6). Catalysed by nucleoside-diphosphate kinase: ndk.

## Benzoate degradation, benzoate => catechol / methylbenzoate => methylcatechol (module M00551, complete in this genome)
(1) Benzoate <=> (1R,6S)-1,6-Dihydroxycyclohexa-2,4-diene-1-carboxylate. Benzoate + NADH + H+ + Oxygen <=> (1R,6S)-1,6-Dihydroxycyclohexa-2,4-diene-1-carboxylate + NAD+ (R05621, EC 1.14.12.10). Catalysed by benzoate/toluate 1,2-dioxygenase subunit alpha: benA (AB3G31_14815); benzoate/toluate 1,2-dioxygenase subunit beta: benB (AB3G31_14820); benzoate/toluate 1,2-dioxygenase reductase component: benC (AB3G31_14825).
(2) (1R,6S)-1,6-Dihydroxycyclohexa-2,4-diene-1-carboxylate <=> Catechol. (1R,6S)-1,6-Dihydroxycyclohexa-2,4-diene-1-carboxylate + NAD+ <=> Catechol + NADH + CO2 + H+ (R00813, EC 1.3.1.25). Catalysed by dihydroxycyclohexadiene carboxylate dehydrogenase: AB3G31_14830.
(3) New starting compound: Toluate <=> cis-1,2-Dihydroxy-4-methylcyclohexa-3,5-diene-1-carboxylate. Toluate + Oxygen + NADH + H+ <=> cis-1,2-Dihydroxy-4-methylcyclohexa-3,5-diene-1-carboxylate + NAD+ (R05290, EC 1.14.12.-). Catalysed by benzoate/toluate 1,2-dioxygenase subunit alpha: benA; benzoate/toluate 1,2-dioxygenase subunit beta: benB; benzoate/toluate 1,2-dioxygenase reductase component: benC.
(4) cis-1,2-Dihydroxy-4-methylcyclohexa-3,5-diene-1-carboxylate <=> 4-Methylcatechol. cis-1,2-Dihydroxy-4-methylcyclohexa-3,5-diene-1-carboxylate + NAD+ <=> 4-Methylcatechol + CO2 + NADH + H+ (R05292, EC 1.3.1.67). Catalysed by dihydroxycyclohexadiene carboxylate dehydrogenase: AB3G31_14830.
(5) New starting compound: o-Toluate <=> 1,2-Dihydroxy-6-methylcyclohexa-3,5-dienecarboxylate. o-Toluate + Oxygen + NADH + H+ <=> 1,2-Dihydroxy-6-methylcyclohexa-3,5-dienecarboxylate + NAD+ (R05428, EC 1.14.12.-). Catalysed by benzoate/toluate 1,2-dioxygenase subunit alpha: benA; benzoate/toluate 1,2-dioxygenase subunit beta: benB; benzoate/toluate 1,2-dioxygenase reductase component: benC.
(6) 1,2-Dihydroxy-6-methylcyclohexa-3,5-dienecarboxylate <=> 2,3-Dihydroxytoluene. 1,2-Dihydroxy-6-methylcyclohexa-3,5-dienecarboxylate + NAD+ <=> 2,3-Dihydroxytoluene + NADH + CO2 + H+ (R05314, EC 1.3.1.68). Catalysed by dihydroxycyclohexadiene carboxylate dehydrogenase: AB3G31_14830.
(7) New starting compound: m-Methylbenzoate <=> 1,6-Dihydroxy-5-methylcyclohexa-2,4-dienecarboxylate. m-Methylbenzoate + NADH + Oxygen + H+ <=> 1,6-Dihydroxy-5-methylcyclohexa-2,4-dienecarboxylate + NAD+ (R05665, EC 1.14.12.-). Catalysed by benzoate/toluate 1,2-dioxygenase subunit alpha: benA; benzoate/toluate 1,2-dioxygenase subunit beta: benB; benzoate/toluate 1,2-dioxygenase reductase component: benC.
(8) 1,6-Dihydroxy-5-methylcyclohexa-2,4-dienecarboxylate <=> 2,3-Dihydroxytoluene. 1,6-Dihydroxy-5-methylcyclohexa-2,4-dienecarboxylate + NAD+ <=> 2,3-Dihydroxytoluene + CO2 + NADH + H+ (R05309, EC 1.3.1.-). Catalysed by dihydroxycyclohexadiene carboxylate dehydrogenase: AB3G31_14830.

## PreQ1 biosynthesis, GTP => 7-Aminomethyl-7-deazaguanine (module M00988, complete in this genome)
(1) GTP <=> Formamidopyrimidine nucleoside triphosphate. Reaction R00428 (folE), as in step 1 of module M00126.
(2) Formamidopyrimidine nucleoside triphosphate <=> 2,5-Diaminopyrimidine nucleoside triphosphate. Reaction R05046 (folE), as in step 2 of module M00126.
(3) 2,5-Diaminopyrimidine nucleoside triphosphate <=> 2,5-Diamino-6-(5'-triphosphoryl-3',4'-trihydroxy-2'-oxopentyl)-amino-4-oxopyrimidine. Reaction R05048 (folE), as in step 3 of module M00126.
(4) 2,5-Diamino-6-(5'-triphosphoryl-3',4'-trihydroxy-2'-oxopentyl)-amino-4-oxopyrimidine <=> 7,8-Dihydroneopterin 3'-triphosphate. Reaction R04639 (folE), as in step 4 of module M00126.
(5) 7,8-Dihydroneopterin 3'-triphosphate <=> 6-Carboxy-5,6,7,8-tetrahydropterin. 7,8-Dihydroneopterin 3'-triphosphate + H2O <=> 6-Carboxy-5,6,7,8-tetrahydropterin + Acetaldehyde + Triphosphate (R09959, EC 4.1.2.50). Catalysed by 6-pyruvoyltetrahydropterin/6-carboxytetrahydropterin synthase: AB3G31_06860.
(6) 6-Carboxy-5,6,7,8-tetrahydropterin <=> 7-Carboxy-7-carbaguanine. 6-Carboxy-5,6,7,8-tetrahydropterin <=> 7-Carboxy-7-carbaguanine + Ammonia (R10002, EC 4.3.99.3). Catalysed by 7-carboxy-7-deazaguanine synthase: queE (AB3G31_06865).
(7) 7-Carboxy-7-carbaguanine <=> 7-Cyano-7-carbaguanine. 2 ATP + Ammonia + 7-Carboxy-7-carbaguanine <=> 2 AMP + 2 Diphosphate + 7-Cyano-7-carbaguanine (R09978, EC 6.3.4.20). Catalysed by 7-cyano-7-deazaguanine synthase: queC (AB3G31_06605).
(8) 7-Cyano-7-carbaguanine <=> 7-Aminomethyl-7-carbaguanine. 7-Aminomethyl-7-carbaguanine + 2 NADP+ <=> 7-Cyano-7-carbaguanine + 2 NADPH + 2 H+ (R07605, EC 1.7.1.13). Catalysed by 7-cyano-7-deazaguanine reductase: queF (AB3G31_16080).

## Shikimate pathway, phosphoenolpyruvate + erythrose-4P => chorismate (module M00022, complete in this genome)
(1) Phosphoenolpyruvate + D-Erythrose 4-phosphate <=> 2-Dehydro-3-deoxy-D-arabino-heptonate 7-phosphate. Phosphoenolpyruvate + D-Erythrose 4-phosphate + H2O <=> 2-Dehydro-3-deoxy-D-arabino-heptonate 7-phosphate + Orthophosphate (R01826, EC 2.5.1.54). Catalysed by 3-deoxy-7-phosphoheptulonate synthase: AB3G31_02815.
(2) 2-Dehydro-3-deoxy-D-arabino-heptonate 7-phosphate <=> 3-Dehydroquinate. 2-Dehydro-3-deoxy-D-arabino-heptonate 7-phosphate <=> 3-Dehydroquinate + Orthophosphate (R03083, EC 4.2.3.4). Catalysed by 3-dehydroquinate synthase: aroB (AB3G31_03390).
(3) 3-Dehydroquinate <=> 3-Dehydroshikimate. 3-Dehydroquinate <=> 3-Dehydroshikimate + H2O (R03084, EC 4.2.1.10). Catalysed by 3-dehydroquinate dehydratase II: AB3G31_03625, AB3G31_14120.
(4) 3-Dehydroshikimate <=> Shikimate. Shikimate + NADP+ <=> 3-Dehydroshikimate + NADPH + H+ (R02413, EC 1.1.1.25). Catalysed by shikimate dehydrogenase: aroE (AB3G31_02780), aroE (AB3G31_14100).
(5) Shikimate <=> Shikimate 3-phosphate. ATP + Shikimate <=> ADP + Shikimate 3-phosphate (R02412, EC 2.7.1.71). Catalysed by shikimate kinase: AB3G31_03385.
(6) Shikimate 3-phosphate <=> 5-O-(1-Carboxyvinyl)-3-phosphoshikimate. Phosphoenolpyruvate + Shikimate 3-phosphate <=> Orthophosphate + 5-O-(1-Carboxyvinyl)-3-phosphoshikimate (R03460, EC 2.5.1.19). Catalysed by 3-phosphoshikimate 1-carboxyvinyltransferase: AB3G31_05545.
(7) 5-O-(1-Carboxyvinyl)-3-phosphoshikimate <=> Chorismate. 5-O-(1-Carboxyvinyl)-3-phosphoshikimate <=> Chorismate + Orthophosphate (R01714, EC 4.2.3.5). Catalysed by chorismate synthase: aroC (AB3G31_06785).

## Betaine degradation, bacteria, betaine => pyruvate (module M00975, complete in this genome)
(1) Betaine <=> N,N-Dimethylglycine. Betaine + NADH + H+ + Oxygen <=> N,N-Dimethylglycine + NAD+ + Formaldehyde + H2O (R13016, EC 1.14.13.251). Catalysed by glycine betaine monooxygenase A: AB3G31_16795, AB3G31_18215; glycine betaine monooxygenase B: AB3G31_18220.
(2) N,N-Dimethylglycine <=> Sarcosine. N,N-Dimethylglycine + 2 Oxidized ferredoxin + H2O <=> Sarcosine + Formaldehyde + 2 Reduced ferredoxin + 2 H+ (R13028, EC 1.5.7.3). Catalysed by N,N-dimethylglycine/sarcosine dehydrogenase: AB3G31_18195; N,N-dimethylglycine/sarcosine dehydrogenase ferredoxin subunit: AB3G31_18200; N,N-dimethylglycine/sarcosine catabolism electron transfer flavoprotein subunit alpha: AB3G31_18205; N,N-dimethylglycine/sarcosine catabolism electron transfer flavoprotein subunit beta: AB3G31_18210.
(3) Sarcosine <=> Glycine. Sarcosine + H2O + Oxygen <=> Glycine + Formaldehyde + Hydrogen peroxide (R00610, EC 1.5.3.1). Catalysed by sarcosine oxidase, subunit alpha: AB3G31_18165; sarcosine oxidase, subunit beta: AB3G31_18155; sarcosine oxidase, subunit delta: AB3G31_18160; sarcosine oxidase, subunit gamma: AB3G31_18170. Alternatively: Sarcosine + Tetrahydrofolate + Oxygen <=> Glycine + 5,10-Methylenetetrahydrofolate + Hydrogen peroxide (R12967, EC 1.5.3.24). Catalysed by sarcosine oxidase, subunit alpha: AB3G31_18165; sarcosine oxidase, subunit beta: AB3G31_18155; sarcosine oxidase, subunit delta: AB3G31_18160; sarcosine oxidase, subunit gamma: AB3G31_18170. Alternatively: Sarcosine + 2 Oxidized ferredoxin + H2O <=> Glycine + Formaldehyde + 2 Reduced ferredoxin + 2 H+ (R13029, EC 1.5.7.3). Catalysed by N,N-dimethylglycine/sarcosine dehydrogenase: AB3G31_18195; N,N-dimethylglycine/sarcosine dehydrogenase ferredoxin subunit: AB3G31_18200; N,N-dimethylglycine/sarcosine catabolism electron transfer flavoprotein subunit alpha: AB3G31_18205; N,N-dimethylglycine/sarcosine catabolism electron transfer flavoprotein subunit beta: AB3G31_18210.
(4) Glycine <=> L-Serine. 5,10-Methylenetetrahydrofolate + Glycine + H2O <=> Tetrahydrofolate + L-Serine (R00945, EC 2.1.2.1). Catalysed by glycine hydroxymethyltransferase: glyA (AB3G31_16435), glyA (AB3G31_18175).
(5) L-Serine <=> Pyruvate. L-Serine <=> Pyruvate + Ammonia (R00220, EC 4.3.1.17, 4.3.1.19). Catalysed by L-serine dehydratase: AB3G31_18275; threonine dehydratase: AB3G31_06515, ilvA (AB3G31_17685).

## UDP-MurNAc biosynthesis, Fru-6P => UDP-MurNAc (module M00995, complete in this genome)
(1) D-Fructose 6-phosphate <=> D-Glucosamine 6-phosphate. L-Glutamine + D-Fructose 6-phosphate <=> L-Glutamate + D-Glucosamine 6-phosphate (R00768, EC 2.6.1.16). Catalysed by glutamine---fructose-6-phosphate transaminase (isomerizing): AB3G31_14770, glmS (AB3G31_17910).
(2) D-Glucosamine 6-phosphate <=> alpha-D-Glucosamine 1-phosphate. alpha-D-Glucosamine 1-phosphate <=> D-Glucosamine 6-phosphate (R02060, EC 5.4.2.10). Catalysed by phosphoglucosamine mutase: glmM (AB3G31_05265).
(3) alpha-D-Glucosamine 1-phosphate <=> N-Acetyl-alpha-D-glucosamine 1-phosphate. Acetyl-CoA + alpha-D-Glucosamine 1-phosphate <=> CoA + N-Acetyl-alpha-D-glucosamine 1-phosphate (R05332, EC 2.3.1.157). Catalysed by bifunctional UDP-N-acetylglucosamine pyrophosphorylase / glucosamine-1-phosphate N-acetyltransferase: glmU (AB3G31_18600).
(4) N-Acetyl-alpha-D-glucosamine 1-phosphate <=> UDP-N-acetyl-alpha-D-glucosamine. UTP + N-Acetyl-alpha-D-glucosamine 1-phosphate <=> Diphosphate + UDP-N-acetyl-alpha-D-glucosamine (R00416, EC 2.7.7.23). Catalysed by bifunctional UDP-N-acetylglucosamine pyrophosphorylase / glucosamine-1-phosphate N-acetyltransferase: glmU.
(5) UDP-N-acetyl-alpha-D-glucosamine <=> UDP-N-acetyl-3-(1-carboxyvinyl)-D-glucosamine. Phosphoenolpyruvate + UDP-N-acetyl-alpha-D-glucosamine <=> UDP-N-acetyl-3-(1-carboxyvinyl)-D-glucosamine + Orthophosphate (R00660, EC 2.5.1.7). Catalysed by UDP-N-acetylglucosamine 1-carboxyvinyltransferase: murA (AB3G31_03495).
(6) UDP-N-acetyl-3-(1-carboxyvinyl)-D-glucosamine <=> UDP-N-acetylmuramate. UDP-N-acetylmuramate + NAD+ <=> UDP-N-acetyl-3-(1-carboxyvinyl)-D-glucosamine + NADH + H+ (R03191, EC 1.3.1.98). Catalysed by UDP-N-acetylmuramate dehydrogenase: murB (AB3G31_04020). Alternatively: UDP-N-acetylmuramate + NADP+ <=> UDP-N-acetyl-3-(1-carboxyvinyl)-D-glucosamine + NADPH + H+ (R03192, EC 1.3.1.98). Catalysed by UDP-N-acetylmuramate dehydrogenase: murB.

## Tryptophan biosynthesis, chorismate => tryptophan (module M00023, complete in this genome)
(1) Chorismate <=> Anthranilate. Chorismate + Ammonia <=> Anthranilate + Pyruvate + H2O (R00985, EC 4.1.3.27). Catalysed by anthranilate synthase component I: trpE (AB3G31_20690); anthranilate synthase component II: AB3G31_20700. Alternatively: Chorismate + L-Glutamine <=> Anthranilate + Pyruvate + L-Glutamate (R00986, EC 4.1.3.27). Catalysed by anthranilate synthase component I: trpE; anthranilate synthase component II: AB3G31_20700.
(2) Anthranilate <=> N-(5-Phospho-D-ribosyl)anthranilate. N-(5-Phospho-D-ribosyl)anthranilate + Diphosphate <=> Anthranilate + 5-Phospho-alpha-D-ribose 1-diphosphate (R01073, EC 2.4.2.18). Catalysed by anthranilate phosphoribosyltransferase: trpD (AB3G31_20710).
(3) N-(5-Phospho-D-ribosyl)anthranilate <=> 1-(2-Carboxyphenylamino)-1-deoxy-D-ribulose 5-phosphate (R03509, EC 5.3.1.24). Catalysed by phosphoribosylanthranilate isomerase: AB3G31_04610.
(4) 1-(2-Carboxyphenylamino)-1-deoxy-D-ribulose 5-phosphate <=> Indoleglycerol phosphate. 1-(2-Carboxyphenylamino)-1-deoxy-D-ribulose 5-phosphate <=> Indoleglycerol phosphate + CO2 + H2O (R03508, EC 4.1.1.48). Catalysed by indole-3-glycerol phosphate synthase: trpC (AB3G31_02770).
(5) Indoleglycerol phosphate <=> L-Tryptophan. L-Serine + Indoleglycerol phosphate <=> L-Tryptophan + D-Glyceraldehyde 3-phosphate + H2O (R02722, EC 4.2.1.20). Catalysed by tryptophan synthase alpha chain: trpA (AB3G31_04600); tryptophan synthase beta chain: trpB (AB3G31_04605).

## Pyrimidine degradation, uracil => beta-alanine, thymine => 3-aminoisobutanoate (module M00046, complete in this genome)
(1) Uracil <=> 5,6-Dihydrouracil. 5,6-Dihydrouracil + NAD+ <=> Uracil + NADH + H+ (R00977, EC 1.3.1.1). Catalysed by dihydropyrimidine dehydrogenase (NAD+) subunit PreT: AB3G31_20400; dihydropyrimidine dehydrogenase (NAD+) subunit PreA: preA (AB3G31_20405).
(2) 5,6-Dihydrouracil <=> 3-Ureidopropionate. 5,6-Dihydrouracil + H2O <=> 3-Ureidopropionate (R02269, EC 3.5.2.2). Catalysed by dihydropyrimidinase: hydA (AB3G31_13165), hydA (AB3G31_20410).
(3) 3-Ureidopropionate <=> beta-Alanine. 3-Ureidopropionate + H2O <=> beta-Alanine + CO2 + Ammonia (R00905, EC 3.5.1.6). Catalysed by beta-ureidopropionase / N-carbamoyl-L-amino-acid hydrolase: AB3G31_20415.
(4) New starting compound: Thymine <=> (R)-5,6-Dihydrothymine. (R)-5,6-Dihydrothymine + NAD+ <=> Thymine + NADH + H+ (R11026, EC 1.3.1.1). Catalysed by dihydropyrimidine dehydrogenase (NAD+) subunit PreT: AB3G31_20400; dihydropyrimidine dehydrogenase (NAD+) subunit PreA: preA.
(5) (R)-5,6-Dihydrothymine <=> (R)-3-Ureidoisobutyrate. (R)-5,6-Dihydrothymine + H2O <=> (R)-3-Ureidoisobutyrate (R03055, EC 3.5.2.2). Catalysed by dihydropyrimidinase: hydA.
(6) (R)-3-Ureidoisobutyrate <=> (R)-3-Amino-2-methylpropanoate. (R)-3-Ureidoisobutyrate + H2O <=> (R)-3-Amino-2-methylpropanoate + CO2 + Ammonia (R04666, EC 3.5.1.6). Catalysed by beta-ureidopropionase / N-carbamoyl-L-amino-acid hydrolase: AB3G31_20415.

## Glyoxylate cycle (module M00012, complete in this genome)
(1) Acetyl-CoA + Oxaloacetate <=> Citrate. Reaction R00351 (gltA), as in step 1 of module M00009.
(2) Citrate <=> cis-Aconitate. Reaction R01325 (acnB, acnA), as in step 2 of module M00009.
(3) cis-Aconitate <=> Isocitrate. Reaction R01900 (acnB, acnA), as in step 2 of module M00009.
(4) Isocitrate <=> Glyoxylate. Isocitrate <=> Succinate + Glyoxylate (R00479, EC 4.1.3.1). Catalysed by isocitrate/methylisocitrate lyase: aceA (AB3G31_18370).
(5) Acetyl-CoA + Glyoxylate <=> (S)-Malate. (S)-Malate + CoA <=> Acetyl-CoA + H2O + Glyoxylate (R00472, EC 2.3.3.9). Catalysed by malate synthase: AB3G31_20175.
(6) (S)-Malate <=> Oxaloacetate. Reaction R00342 (AB3G31_04690), as in step 10 of module M00009.

## Threonine biosynthesis, aspartate => homoserine => threonine (module M00018, complete in this genome)
(1) L-Aspartate <=> 4-Phospho-L-aspartate. Reaction R00480 (AB3G31_07560), as in step 1 of module M00016.
(2) 4-Phospho-L-aspartate <=> L-Aspartate 4-semialdehyde. Reaction R02291 (asd), as in step 2 of module M00016.
(3) L-Aspartate 4-semialdehyde <=> L-Homoserine. L-Homoserine + NAD+ <=> L-Aspartate 4-semialdehyde + NADH + H+ (R01773, EC 1.1.1.3). Catalysed by homoserine dehydrogenase: AB3G31_04740. Alternatively: L-Homoserine + NADP+ <=> L-Aspartate 4-semialdehyde + NADPH + H+ (R01775, EC 1.1.1.3). Catalysed by homoserine dehydrogenase: AB3G31_04740.
(4) L-Homoserine <=> O-Phospho-L-homoserine. ATP + L-Homoserine <=> ADP + O-Phospho-L-homoserine (R01771, EC 2.7.1.39). Catalysed by homoserine kinase type II: AB3G31_05020.
(5) O-Phospho-L-homoserine <=> L-Threonine. O-Phospho-L-homoserine + H2O <=> L-Threonine + Orthophosphate (R01466, EC 4.2.3.1). Catalysed by threonine synthase: thrC (AB3G31_04750).

## Pyrimidine deoxyribonucleotide biosynthesis, UDP => dTTP (module M00938, complete in this genome)
(1) UDP <=> dUDP. Reaction R02018 (AB3G31_02875, AB3G31_02870), as in step 7 of module M00053.
(2) dUDP <=> dUTP. Reaction R02331 (ndk), as in step 8 of module M00053.
(3) dUTP <=> dUMP. dUTP + H2O <=> dUMP + Diphosphate (R02100, EC 3.6.1.23). Catalysed by dUTP diphosphatase: dut (AB3G31_13860).
(4) dUMP <=> dTMP. dUMP + 5,10-Methylenetetrahydrofolate <=> Dihydrofolate + dTMP (R02101, EC 2.1.1.45). Catalysed by thymidylate synthase: AB3G31_06730.
(5) dTMP <=> dTDP. ATP + dTMP <=> ADP + dTDP (R02094, EC 2.7.4.9). Catalysed by dTMP kinase: tmk (AB3G31_11990).
(6) dTDP <=> dTTP. ATP + dTDP <=> ADP + dTTP (R02093, EC 2.7.4.6). Catalysed by nucleoside-diphosphate kinase: ndk.

## Adenine ribonucleotide degradation, AMP => Urate (module M00958, complete in this genome)
(1) AMP <=> IMP. Reaction R00181. No gene is listed for this step.
(2) IMP <=> Inosine. IMP + H2O <=> Inosine + Orthophosphate (R01126, EC 3.1.3.5). Catalysed by 5'-nucleotidase: AB3G31_17760; 5'/3'-nucleotidase: surE (AB3G31_15420); 5'-nucleotidase / UDP-sugar diphosphatase: ushA (AB3G31_18955).
(3) From the substrate of step 1: AMP <=> Adenosine. AMP + H2O <=> Adenosine + Orthophosphate (R00183, EC 3.1.3.5). Catalysed by 5'-nucleotidase: AB3G31_17760; 5'/3'-nucleotidase: surE; 5'-nucleotidase / UDP-sugar diphosphatase: ushA.
(4) Adenosine <=> Inosine. Adenosine + H2O <=> Inosine + Ammonia (R01560, EC 3.5.4.4). Catalysed by purine-nucleoside/S-methyl-5'-thioadenosine phosphorylase / adenosine deaminase: pgeF (AB3G31_17610).
(5) Inosine <=> Hypoxanthine. Inosine + Orthophosphate <=> Hypoxanthine + alpha-D-Ribose 1-phosphate (R01863, EC 2.4.2.1). Catalysed by purine-nucleoside/S-methyl-5'-thioadenosine phosphorylase / adenosine deaminase: pgeF; purine/pyrimidine-nucleoside phosphorylase: AB3G31_04030.
(6) Hypoxanthine <=> Xanthine. Hypoxanthine + NAD+ + H2O <=> Xanthine + NADH + H+ (R01768, EC 1.17.1.4). Catalysed by xanthine dehydrogenase small subunit: xdhA (AB3G31_08370); xanthine dehydrogenase large subunit: xdhB (AB3G31_08365).
(7) Xanthine <=> Urate. Xanthine + NAD+ + H2O <=> Urate + NADH + H+ (R02103, EC 1.17.1.4). Catalysed by xanthine dehydrogenase small subunit: xdhA; xanthine dehydrogenase large subunit: xdhB.

## Ornithine biosynthesis, glutamate => ornithine (module M00028, complete in this genome)
(1) L-Glutamate <=> N-Acetyl-L-glutamate. Acetyl-CoA + L-Glutamate <=> CoA + N-Acetyl-L-glutamate (R00259, EC 2.3.1.1). Catalysed by glutamate N-acetyltransferase / amino-acid N-acetyltransferase: argJ (AB3G31_04310); amino-acid N-acetyltransferase: argA (AB3G31_10245).
(2) N-Acetyl-L-glutamate <=> N-Acetyl-L-glutamate 5-phosphate. ATP + N-Acetyl-L-glutamate <=> ADP + N-Acetyl-L-glutamate 5-phosphate (R02649, EC 2.7.2.8). Catalysed by acetylglutamate kinase: argB (AB3G31_20585).
(3) N-Acetyl-L-glutamate 5-phosphate <=> N-Acetyl-L-glutamate 5-semialdehyde. N-Acetyl-L-glutamate 5-semialdehyde + Orthophosphate + NADP+ <=> N-Acetyl-L-glutamate 5-phosphate + NADPH + H+ (R03443, EC 1.2.1.38). Catalysed by N-acetyl-gamma-glutamyl-phosphate reductase: argC (AB3G31_01970).
(4) N-Acetyl-L-glutamate 5-semialdehyde <=> N-Acetylornithine. N-Acetylornithine + 2-Oxoglutarate <=> N-Acetyl-L-glutamate 5-semialdehyde + L-Glutamate (R02283, EC 2.6.1.11). Catalysed by acetylornithine/N-succinyldiaminopimelate aminotransferase: AB3G31_17325.
(5) N-Acetylornithine <=> L-Ornithine. N-Acetylornithine + L-Glutamate <=> L-Ornithine + N-Acetyl-L-glutamate (R02282, EC 2.3.1.35). Catalysed by glutamate N-acetyltransferase / amino-acid N-acetyltransferase: argJ.

## Guanine ribonucleotide biosynthesis, IMP => GDP,GTP (module M00050, complete in this genome)
(1) IMP <=> Xanthosine 5'-phosphate. IMP + NAD+ + H2O <=> Xanthosine 5'-phosphate + NADH + H+ (R01130, EC 1.1.1.205). Catalysed by IMP dehydrogenase: guaB (AB3G31_11900).
(2) Xanthosine 5'-phosphate <=> GMP. ATP + Xanthosine 5'-phosphate + Ammonia <=> AMP + Diphosphate + GMP (R01230, EC 6.3.5.2). Catalysed by GMP synthase (glutamine-hydrolysing): guaA (AB3G31_11890). Alternatively: ATP + Xanthosine 5'-phosphate + L-Glutamine + H2O <=> AMP + Diphosphate + GMP + L-Glutamate (R01231, EC 6.3.5.2). Catalysed by GMP synthase (glutamine-hydrolysing): guaA.
(3) GMP <=> GDP. ATP + GMP <=> ADP + GDP (R00332, EC 2.7.4.8). Catalysed by guanylate kinase: gmk (AB3G31_04210).
(4) GDP <=> GTP. ATP + GDP <=> ADP + GTP (R00330, EC 2.7.4.6). Catalysed by nucleoside-diphosphate kinase: ndk.

## Pyrimidine ribonucleotide biosynthesis, UMP => UDP/UTP,CDP/CTP (module M00052, complete in this genome)
(1) UMP <=> UDP. ATP + UMP <=> ADP + UDP (R00158, EC 2.7.4.22). Catalysed by uridylate kinase: pyrH (AB3G31_05155).
(2) UDP <=> UTP. ATP + UDP <=> ADP + UTP (R00156, EC 2.7.4.6). Catalysed by nucleoside-diphosphate kinase: ndk.
